Leaf61 (apachecolab/GEM-Generation-Pipeline): genome-scale metabolic model of an organism or community that the file does not name
File Leaf61.xml in the GitHub repository apachecolab/GEM-Generation-Pipeline.

The model has 2711 reactions, 1779 metabolites and 1223 genes. Metabolites by compartment: cytosol 1131, periplasm 328, extracellular space 320.

Subsystems (reactions, genes):
- G: 1217, 521
- Exchange/demand reaction: 325, 0
- Transport: 241, 169
- Nucleotide interconversion: 89, 88
- Glycerophospholipid metabolism: 60, 21
- Fatty acid synthesis: 34, 27
- Valine, leucine, and isoleucine metabolism: 30, 37
- Glycolysis/gluconeogenesis: 30, 33
- Pyrimidine synthesis: 28, 15
- Miscellaneous: 27, 29
- Pyruvate metabolism: 25, 30
- Pyrimidine catabolism: 23, 19
- Fatty acid oxidation: 22, 24
- Folate metabolism: 22, 24
- Pentose phosphate pathway: 21, 21
- Citric acid cycle: 21, 28
- Arginine and Proline Metabolism: 20, 26
- Energy metabolism: 20, 21
- Methionine and cysteine metabolism: 19, 19
- Butanoate metabolism: 18, 18
- Glyoxylate and dicarboxylate metabolism: 18, 22
- Purine synthesis: 17, 12
- NAD metabolism: 16, 15
- Tyrosine metabolism: 15, 17
- Tryptophan metabolism: 15, 19
- Vitamin B2 metabolism: 15, 17
- Phenylalanine metabolism: 15, 23
- Histidine metabolism: 15, 19
- Lysine metabolism: 14, 19
- Purine catabolism: 14, 26
- Starch and sucrose metabolism: 14, 10
- Glutamate metabolism: 12, 15
- Ubiquinone and other terpenoid-quinone biosynthesis: 12, 10
- Glycine, serine, alanine, and threonine metabolism: 12, 18
- Cell wall biosynthesis: 12, 18
- Glycine, serine, alanine and threonine metabolism: 11, 11
- Fructose and mannose metabolism: 11, 10
- Arginine and proline metabolism: 10, 8
- Aminosugar metabolism: 9, 9
- Thiamine metabolism: 9, 10
- Vitamin B12 metabolism: 9, 10
- Heme synthesis: 9, 14
- Alanine and aspartate metabolism: 8, 13
- Terpenoid backbone biosynthesis: 8, 8
- Galactose metabolism: 8, 10
- Vitamin B6 metabolism: 8, 4
- Ascorbate and aldarate metabolism: 7, 6
- Propanoate metabolism: 7, 10
- CoA synthesis: 7, 7
- Benzoate degradation: 6, 10
- Urea cycle: 6, 7
- Glutathione metabolism: 6, 17
- Biotin metabolism: 5, 5
- Peptide metabolism: 5, 1
- Sulfur metabolism: 5, 9
- Pentose and glucuronate interconversions: 5, 3
- ROS detoxification: 4, 15
- Cholesterol metabolism: 4, 4
- Others: 3, 1
- Plant polysaccharide degradation: 3, 4
- Nucleotide salvage pathway: 3, 4
- Inositol phosphate metabolism: 3, 2
- Ubiquinone synthesis: 2, 1
- Aminobenzoate degradation: 2, 1
- Beta-Alanine metabolism: 2, 4
- Selenoamino acid metabolism: 2, 2
- Methane metabolism: 2, 3
- Oxidative phosphorylation: 2, 4
- Biosynthesis of siderophore group nonribosomal peptides: 2, 3
- tRNA Charging: 2, 3
- Nitrogen metabolism: 2, 1
- beta-Alanine metabolism: 1, 1
- Limonene and pinene degradation: 1, 1
- Tetrahydrobiopterin metabolism: 1, 1
- Squalene and cholesterol synthesis: 1, 1
- Sphingolipid metabolism: 1, 0
- Taurine and hypotaurine metabolism: 1, 0

Biomass reaction Biomass reaction: 0.000223 10-Formyltetrahydrofolate + 0.513689 L-Alanine + 0.000223 S-Adenosyl-L-methionine + 0.295792 L-Arginine + 0.241055 L-Asparagine + 0.241055 L-Aspartate + 54.1248 ATP + 0.005205 Calcium + 0.005205 Chloride + 0.000576 Coenzyme A + 0.0001 Cobalt + 0.133508 CTP + 0.000709 Copper + 0.09158 L-Cysteine + 0.026166 DATP + 0.027017 DCTP + 0.027017 DGTP + 0.026166 DTTP + 0.000223 Flavin adenine dinucleotide oxidized + 0.006715 Iron (II) + 0.007808 Iron (III) + 0.26316 L-Glutamine + 0.26316 L-Glutamate + 0.612638 Glycine + 0.215096 GTP + 48.6015 H_2O + 0.094738 L-Histidine + 0.290529 L-Isoleucine + 0.195193 Potassium + 0.450531 L-Leucine + 0.343161 L-Lysine + 0.153686 L-Methionine + 0.008675 Magnesium + 0.000223 5,10-Methylenetetrahydrofolate + 0.000691 Manganese + 0.0001 Menaquinol 8 + 0.001831 Nicotinamide adenine dinucleotide + 0.000447 Nicotinamide adenine dinucleotide phosphate + 0.185265 L-Phenylalanine + 0.221055 L-Proline + 0.000223 Pyridoxal 5'-phosphate + 0.000223 Riboflavin + 0.215792 L-Serine + 0.004338 Sulfate + 0.000223 5,6,7,8-Tetrahydrofolate + 0.000223 Thiamine diphosphate + 0.253687 L-Threonine + 0.056843 L-Tryptophan + 0.137896 L-Tyrosine + 0.1 Undecaprenyl-diphospho-N-acetylmuramoyl-(N-acetylglucosamine)-L-ala-D-glu-meso-2,6-diaminopimeloyl-D-ala-D-ala + 0.144104 UTP + 0.423162 L-Valine + 0.000341 Zinc => 53.95 ADP + 53.95 H+ + 53.9457 Phosphate + 0.773903 Diphosphate